AGORA2 Acinetobacter baumannii OIFC035: Cholesterol metabolism
Organism: Acinetobacter baumannii OIFC035
3 reactions and 2 genes.

- Dimethylallyl diphosphate + Isopentenyl diphosphate -> Geranyl diphosphate + Diphosphate in the cytosol. Dimethylallyltranstransferase (EC 2.5.1.1), encoded by unknown genes and ACIN5035_RS21245. Rhea 22411; KEGG R01658; MetaNetX MNXR97512.
- Geranyl diphosphate + Isopentenyl diphosphate -> Farnesyl diphosphate + Diphosphate in the cytosol. Geranyltranstransferase (EC 2.5.1.10), encoded by ACIN5035_RS21245 and unknown genes. Rhea 19364; KEGG R02003; MetaNetX MNXR99634.
- Farnesyl diphosphate + Isopentenyl diphosphate -> Diphosphate + trans,trans,cis-Geranylgeranyl diphosphate in the cytosol. Farnesyltranstransferase (Trans, Trans, Cis-Geranylgeranyl Diphosphate-Generating) (EC 2.5.1.-), encoded by ACIN5035_RS13860. MetaNetX MNXR99666.

Genes: ACIN5035_RS21245, ACIN5035_RS13860